Cardiolipin Biosynthesis CL(i-14:0/16:0/i-21:0/a-25:0) (SMP0235877)

Organism: Homo sapiens
Category: Metabolite Pathway / Metabolic

Summary:
Cardiolipin (CL) is an important component of the inner mitochondrial membrane where it constitutes about 20% of the total lipid composition. It is essential for the optimal function of numerous enzymes that are involved in mitochondrial energy metabolism (Wikipedia). Cardiolipin biosynthesis occurs mainly in the mitochondria, but there also exists an alternative synthesis route for CDP-diacylglycerol that takes place in the endoplasmic reticulum. This second route may supplement this pathway. All membrane-localized enzymes are coloured dark green in the image. First, dihydroxyacetone phosphate (or glycerone phosphate) from glycolysis is used by the cytosolic enzyme glycerol-3-phosphate dehydrogenase [NAD(+)] to synthesize sn-glycerol 3-phosphate. Second, the mitochondrial outer membrane enzyme glycerol-3-phosphate acyltransferase esterifies an acyl-group to the sn-1 position of sn-glycerol 3-phosphate to form 1-acyl-sn-glycerol 3-phosphate (lysophosphatidic acid or LPA). Third, the enzyme 1-acyl-sn-glycerol-3-phosphate acyltransferase converts LPA into phosphatidic acid (PA or 1,2-diacyl-sn-glycerol 3-phosphate) by esterifying an acyl-group to the sn-2 position of the glycerol backbone. PA is then transferred to the inner mitochondrial membrane to continue cardiolipin synthesis. Fourth, magnesium-dependent phosphatidate cytidylyltransferase catalyzes the conversion of PA into CDP-diacylglycerol. Fifth, CDP-diacylglycerol--glycerol-3-phosphate 3-phosphatidyltransferase synthesizes phosphatidylglycerophosphate (PGP). Sixth, phosphatidylglycerophosphatase and protein-tyrosine phosphatase dephosphorylates PGP to form phosphatidylglycerol (PG). Last, cardiolipin synthase catalyzes the synthesis of cardiolipin by transferring a phosphatidyl group from a second CDP-diacylglycerol to PG. It requires a divalent metal cation cofactor.

Reactions among these elements:
1. Dihydroxyacetone phosphate + NADH => Glycerol 3-phosphate + NAD; catalyst: Glycerol-3-phosphate dehydrogenase [NAD(+)], cytoplasmic (GPD1)
2. Isotetradecanoyl-CoA + Glycerol 3-phosphate => Coenzyme A + LysoPA(i-14:0/0:0); catalyst: Glycerol-3-phosphate acyltransferase (GPAM)

Proteins:
Glycerol-3-phosphate dehydrogenase [NAD(+)], cytoplasmic (GPD1, P21695); 1-Acyl-sn-glycerol-3-phosphate acyltransferase epsilon (AGPAT5, Q9NUQ2); Phosphatidate cytidylyltransferase 2 (CDS2, O95674); CDP-diacylglycerol--glycerol-3-phosphate 3-phosphatidyltransferase, mitochondrial (PGS1, Q32NB8); Phosphatidylglycerophosphatase and protein-tyrosine phosphatase 1 (PTPMT1, Q8WUK0); Cardiolipin synthase (CRLS1, Q9UJA2); Glycerol-3-phosphate acyltransferase

Genes in the diagram:
GPAM

Metabolites:
CDP-DG(i-21:0/a-25:0); Coenzyme A; Cytidine monophosphate; Cytidine triphosphate; Dihydroxyacetone phosphate; Glycerol 3-phosphate; Hydrogen Ion; Isotetradecanoyl-CoA; LysoPA(i-14:0/0:0); NAD; NADH; PG(16:0/16:0); Phosphate; Pyrophosphate; Water

References:
PMID 16678169, PMID 21173190, PMID 22409430, PMID 18238778, PMID 16460752, PMID 24549054, PMID 7772607, PMID 14702039, PMID 17974005